AGORA2 Staphylococcus aureus subsp aureus USA300 FPR3757: Vitamin B6 metabolism
Organism: Staphylococcus aureus subsp aureus USA300 FPR3757
6 reactions and 6 genes.

reaction | equation | compartment | EC | gene rule | PMID
4-Hydroxy-L-threonine synthase | H2O + O-Phospho-4-hydroxy-L-threonine → 4-Hydroxy-L-threonine + phosphate | cytosol | 4.2.3.1 | g.1556.peg.473 | -
Erythronate 4-phosphate (4per) dehydrogenase | 4-Phospho-D-erythronate + NAD+ ⇌ H+ + NADH + 2-Oxo-3-hydroxy-4-phosphobutanoate | cytosol | 1.1.1.290 | 451515.3.1821_4.peg | -
Pyridoxine biosynthesis glutamine amidotransferase | Glyceraldehyde 3-phosphate + L-glutamine + D-ribulose 5-phosphate(2-) → L-glutamate + 3 H2O + H+ + phosphate + Pyridoxal 5-phosphate | cytosol | 2.4.2.- | g.1556.peg.2809 or g.1556.peg.2711 | -
Pyridoxamine Kinase | ATP + Pyridoxamine → ADP + H+ + Pyridoxamine 5-phosphate | cytosol | 2.7.1.35 | g.1556.peg.342 | -
Pyridoxal Kinase | ATP + Pyridoxal → ADP + H+ + Pyridoxal 5-phosphate | cytosol | 2.7.1.35 | 451515.3.peg.628 | -
Pyridoxine Kinase | ATP + Pyridoxine → ADP + H+ + Pyridoxine 5-phosphate | cytosol | 2.7.1.35 | g.1556.peg.342 | -